One subsystem of AGORA 1.03 Pseudomonas oleovorans MOIL14HWK12, a genome-scale metabolic model of Pseudomonas oleovorans MOIL14HWK12: 18 reactions and 28 genes.

reaction | equation | compartment | EC | gene rule | PMID
ATP phosphoribosyltransferase | ATP + 5-Phospho-alpha-D-ribose 1-diphosphate → Diphosphate + 1-(5-Phosphoribosyl)-ATP | cytosol | 2.4.2.17 | g.206609.CDS.2383 or (unknown gene and g.206609.CDS.3748) | -
phosphoribosyl-ATP pyrophosphatase | H2O + 1-(5-Phosphoribosyl)-ATP → H+ + Diphosphate + 1-(5-Phosphoribosyl)-AMP | cytosol | 3.6.1.31 | g.206609.CDS.3802 and g.206609.CDS.3339 | -
phosphoribosyl-AMP cyclohydrolase | H2O + 1-(5-Phosphoribosyl)-AMP → 1-(5-Phosphoribosyl)-5-[(5-phosphoribosylamino)methylideneamino]imidazole-4-carboxamide | cytosol | 3.5.4.19 | (g.206609.CDS.3339 and g.206609.CDS.3802) or g.206609.CDS.2489 | -
1-(5-phosphoribosyl)-5-[(5-phosphoribosylamino)methylideneamino)imidazole-4-carboxamide isomerase | 1-(5-Phosphoribosyl)-5-[(5-phosphoribosylamino)methylideneamino]imidazole-4-carboxamide ⇌ 5-[(5-phospho-1-deoxyribulos-1-ylamino)methylideneamino]-1-(5-phosphoribosyl)imidazole-4-carboxamide | cytosol | 5.3.1.16 | g.206609.CDS.1077 | -
Imidazole-glycerol-3-phosphate synthase | L-glutamine + 5-[(5-phospho-1-deoxyribulos-1-ylamino)methylideneamino]-1-(5-phosphoribosyl)imidazole-4-carboxamide → 5-Amino-1-(5-Phospho-D-ribosyl)imidazole-4-carboxamide + D-erythro-1-(Imidazol-4-yl)glycerol 3-phosphate + L-glutamate(1-) + H+ | cytosol | 2.4.2.-, 4.1.3.-, 4.3.2. | g.206609.CDS.1562 and g.206609.CDS.987 | -
imidazoleglycerol-phosphate dehydratase | D-erythro-1-(Imidazol-4-yl)glycerol 3-phosphate → H2O + 3-(Imidazol-4-yl)-2-oxopropyl phosphate | cytosol | 4.2.1.19 | g.206609.CDS.1523 | -
Histidinol-phosphate aminotransferase (EC 2.6.1.9) | 2-Oxoglutarate + L-Histidinol phosphate ⇌ L-glutamate(1-) + 3-(Imidazol-4-yl)-2-oxopropyl phosphate | cytosol | 2.6.1.9 | g.206609.CDS.476 and g.206609.CDS.2484 | -
histidinol-phosphatase | H2O + L-Histidinol phosphate → L-Histidinol + phosphate | cytosol | 3.1.3.15 | g.206609.CDS.2260 | -
histidinol dehydrogenase | H2O + L-Histidinol + 2 NAD+ → 3 H+ + L-histidine + 2 NADH | cytosol | 1.1.1.23 | g.206609.CDS.2354 | -
Histidase | L-histidine → Ammonium + Urocanate | cytosol | - | g.206609.CDS.2443 | -
Urocanase | H2O + Urocanate → 4-Imidazolone-5-propanoate | cytosol | 4.2.1.49 | g.206609.CDS.2755 or g.206609.CDS.4418 | -
Imidazolonepropionase | 4-Imidazolone-5-propanoate + H2O → N-Formimidoyl-L-glutamate + H+ | cytosol | 3.5.2, 3.5.2.7 | g.206609.CDS.2074 | -
formimidoylglutamase | N-Formimidoyl-L-glutamate + H2O + H+ → Formamide + L-glutamate(1-) | cytosol | 3.5.3.8 | g.206609.CDS.2180 or g.206609.CDS.3921 | -
Histidine Decarboxylase | H+ + L-histidine → CO2 + histamium | cytosol | 4.1.1.22, 4.1.1.28 | g.206609.CDS.3629 | -
L-histidinol:NAD+ oxidoreductase | L-Histidinol + NAD+ ⇌ H+ + L-Histidinal + NADH | cytosol | - | g.206609.CDS.2354 or g.206609.CDS.2354 | -
L-histidinal:NAD+ oxidoreductase | H2O + L-Histidinal + NAD+ → 2 H+ + L-histidine + NADH | cytosol | - | g.206609.CDS.2354 or g.206609.CDS.2354 | -
Imidazole Acetaldeyde Dehydrogenase | H2O + imidazole-4-acetaldehyde + NAD+ → 2 H+ + imidazol-4-ylacetate + NADH | cytosol | 1.2.1.3 | g.206609.CDS.1724 or g.206609.CDS.3171 or g.206609.CDS.3185 or g.206609.CDS.1650 or g.206609.CDS.2476 or g.206609.CDS.1847 or g.206609.CDS.1838 | -
iad[c] amidohydrolase | H2O + Indole-3-acetamide → indole-3-acetate + Ammonium | cytosol | - | g.206609.CDS.2713 | -

Subsystem: Histidine metabolism